P. pastoris model iMT1026 v3 (bcoltman/Kphaffii_NearZero): Pyruvate Metabolism
Organism: Komagataella phaffii GS115
23 reactions and 26 genes.

- CoA + ATP + Acetate => Acetyl-CoA + Diphosphate + AMP in the peroxisome. acetyl-CoA synthetase (EC 6.2.1.1), encoded by PAS_chr2-1_0767.
- H2O + NADP + Acetaldehyde => 2 H+ + NADPH + Acetate in the mitochondria. aldehyde dehydrogenase (acetylaldehyde, NADP), mitochondrial (EC 1.2.1.4), encoded by PAS_chr2-1_0506 or PAS_chr3_0987 or PAS_chr4_0043 or PAS_chr4_0470.
- ATP + CoA + Acetate => Diphosphate + AMP + Acetyl-CoA in the mitochondria. acetyl-CoA synthetase (EC 6.2.1.1), encoded by PAS_chr2-1_0767.
- H2O + Acetyl-CoA => H+ + CoA + Acetate in the mitochondria. acetyl-CoA hydrolase, mitochondrial (irreversible) (EC 3.1.2.1), encoded by PAS_chr3_0253.
- H2O + Acetyl-CoA + 2-Oxoglutarate => H+ + CoA + Homocitrate in the mitochondria. homocitrate synthase (EC 2.3.3.14), encoded by PAS_chr1-4_0421 or PAS_chr1-1_0313.
- H2O + 2-Oxoglutarate + Acetyl-CoA => H+ + CoA + Homocitrate in the nucleus. homocitrate synthase (EC 4.1.3.21), encoded by PAS_chr1-1_0313.
- CoA + Acetoacetyl-CoA => 2 Acetyl-CoA in the peroxisome. acetyl-CoA C-acetyltransferase, mitochondrial (EC 2.3.1.9), no gene assigned.
- NAD+ + L-Malate => CO2 + NADH + Pyruvate in the cytosol. malic enzyme (NAD) (EC 1.1.1.38), encoded by PAS_chr3_0181.
- H+ + Pyruvate + Acetaldehyde => CO2 + (R)-Acetoin in the cytosol. pyruvate decarboxylase (acetoin-forming), encoded by PAS_chr3_0188.
- H+ + Pyruvate => CO2 + Acetaldehyde in the cytosol. pyruvate decarboxylase (EC 4.1.1.1), encoded by PAS_chr3_0188 or PAS_chr1-1_0394.
- H2O + NADP + Acetaldehyde => 2 H+ + NADPH + Acetate in the cytosol. aldehyde dehydrogenase (acetaldehyde, NADP) (EC 1.2.1.4), encoded by PAS_chr2-1_0506 or PAS_chr3_0987 or PAS_chr4_0043 or PAS_chr4_0470.
- ATP + CoA + Acetate => Diphosphate + AMP + Acetyl-CoA in the cytosol. acetyl-CoA synthetase (EC 6.2.1.1), encoded by PAS_chr3_0403 or PAS_chr2-1_0767.
- H2O + Acetyl-CoA => H+ + CoA + Acetate in the cytosol. acetyl-CoA hydrolase (EC 3.1.2.1), encoded by PAS_chr3_0253.
- H2O + NAD+ + Acetaldehyde => 2 H+ + NADH + Acetate in the cytosol. aldehyde dehydrogenase (acetaldehyde, NAD) (EC 1.2.1.3), encoded by PAS_chr2-1_0453.
- NAD+ + Ethanol <=> H+ + NADH + Acetaldehyde in the cytosol. alcohol dehydrogenase (ethanol) (EC 1.1.1.1), encoded by PAS_chr3_0006 or PAS_chr1-1_0357 or PAS_chr4_0576.
- 2 Ferricytochrome c + L-Lactate => 2 H+ + Pyruvate + 2 Ferrocytochrome C in the mitochondria. L-Lactate dehydrogenase, mitochondrial (EC 1.1.2.3), encoded by PAS_chr3_0674 or PAS_chr3_1021.
- H+ + Thiamine diphosphate + Pyruvate => CO2 + 2-(alpha-Hydroxyethyl)thiamine diphosphate in the mitochondria. pyruvate dehydrogenase (lipoamide) (EC 1.2.4.1), encoded by PAS_chr1-1_0050 and PAS_chr1-1_0202 and PAS_chr1-4_0593 and PAS_chr2-2_0294 and PAS_chr1-4_0254.
- 2-(alpha-Hydroxyethyl)thiamine diphosphate + Lipoamide => H+ + Thiamine diphosphate + [Dihydrolipoyllysine-residue acetyltransferase] S-acetyldihydrolipoyllysine in the mitochondria. pyruvate dehydrogenase (lipoamide) (EC 1.2.4.1), encoded by PAS_chr1-1_0050 and PAS_chr1-1_0202 and PAS_chr1-4_0593 and PAS_chr2-2_0294 and PAS_chr1-4_0254.
- H+ + CoA + [Dihydrolipoyllysine-residue acetyltransferase] S-acetyldihydrolipoyllysine => Acetyl-CoA + Dihydrolipoamide in the mitochondria. pyruvate dehydrogenase (dihydrolipoamide) reversible (EC 2.3.1.12), encoded by PAS_chr1-1_0050 and PAS_chr1-1_0202 and PAS_chr1-4_0593 and PAS_chr2-2_0294 and PAS_chr1-4_0254.
- H2O + NAD+ + Acetaldehyde => 2 H+ + NADH + Acetate in the mitochondria. aldehyde dehydrogenase (acetylaldehyde, NAD), mitochondrial (EC 1.2.1.3), encoded by PAS_chr2-1_0506 or PAS_chr3_0987 or PAS_chr4_0043 or PAS_chr4_0470.
- 2 Ferricytochrome c + D-Lactate => 2 H+ + Pyruvate + 2 Ferrocytochrome C in the mitochondria. D-lactate dehydrogenase, mitochondrial (EC 1.1.2.3), encoded by PAS_chr3_0674 or PAS_chr3_1021 or PAS_chr4_0018.
- 2 Ferricytochrome c [mitochondria] + L-Lactate [cytosol] => 2 H+ [cytosol] + 2 Ferrocytochrome C [mitochondria] + Pyruvate [cytosol]. L-Lactate dehydrogenase, cytosolic/mitochondrial (EC 1.1.2.3), encoded by PAS_chr4_0018 or PAS_chr4_0272.
- H+ + NADH + Acetaldehyde => NAD+ + Ethanol in the mitochondria. alcohol dehydrogenase, reverse rxn (acetaldehyde -> ethanol), mitochondrial (EC 1.1.1.1), encoded by PAS_chr2-1_0472.

Genes: PAS_chr2-1_0767, PAS_chr2-1_0506, PAS_chr3_0987, PAS_chr4_0043, PAS_chr4_0470, PAS_chr1-1_0313, PAS_chr3_0253, PAS_chr3_0188, PAS_chr2-1_0453, PAS_chr3_0181, PAS_chr1-1_0050, PAS_chr1-1_0202, PAS_chr1-4_0593, PAS_chr2-2_0294, PAS_chr1-4_0254, PAS_chr3_0674, PAS_chr3_1021, PAS_chr3_0403, PAS_chr3_0006, PAS_chr1-1_0357, PAS_chr4_0576, PAS_chr4_0018, PAS_chr1-4_0421, PAS_chr1-1_0394, PAS_chr4_0272, PAS_chr2-1_0472